A KEGG organism pathway
Organism: Limnohabitans sp. DCL3 (Prokaryotes > Bacteria > Betaproteobacteria > Limnohabitans)
Projected from a reference pathway through KEGG orthologs, so not all of it need apply to this organism.
Only part of this genome's gene assignments is listed here.

Genes:
gspG (ACHEXK_01420): general secretion pathway protein G [K02456]
secG (ACHEXK_04815): preprotein translocase subunit SecG [K03075]
secY (ACHEXK_13475): preprotein translocase subunit SecY [K03076]

Name of this pathway: Bacterial secretion system - Limnohabitans sp. DCL3
KEGG pathway lik03070
Class: Environmental Information Processing > Membrane transport

Gram-negative bacteria secrete a wide range of proteins whose functions include biogenesis of organelles, such as pilli and flagella, nutrient acquisition, virulence, and efflux of drugs and other toxins. Six distinct secretion systems have been shown to mediate protein export through the inner and outer membranes of Gram-negative bacteria. These pathways are highly conserved throughout the Gram-negative bacterial species. In Gram-positive bacteria, secreted proteins are commonly translocated across the single membrane by the Sec pathway or the two-arginine (Tat) pathway.
